One subsystem of Skeletal Muscle ['T1(81461)'] (ACabbia/tissueModels-distance), a genome-scale metabolic model of an organism or community that the file does not name: 24 reactions and 13 genes.
The model file names no subsystems; reactions are grouped by the subsystem or pathway that their identifiers have in BiGG, VMH, KEGG or MetaCyc, so a group may be only a fragment of its pathway.

reaction | equation | compartment | EC | gene rule | PMID
beta oxidation of 3''-S-hydroxy-pravastatin-CoA to tatranor-CoA derivative in hepatocytes, mitochondria | 3'-S-hydroxy-pravastatin-CoA + 2 coenzyme A(4-) + 2 FAD + 2 H2O + 2 NAD(1-) -> 3'-S-hydroxy-pravastatin-tetranor-CoA + 2 acetyl-CoA(4-) + 2 FADH2(2-) + 2 H+ + 2 NADH(2-) + dioxygen | mitochondrion | - | HGNC:4801 and HGNC:4803 and HGNC:92 | -
3HPVSTETCOAitm | 3'-S-hydroxy-pravastatin-tetranor-CoA [mitochondrion] <-> 3'-S-hydroxy-pravastatin-tetranor-CoA [cytoplasm] | several | - | - | -
3HPVSTEThc | 3'-S-hydroxy-pravastatin-tetranor-CoA + H2O -> 3'-S-hydroxy-pravastatin-tetranor + coenzyme A(4-) + H+ | cytoplasm | - | - | -
exit of 3''-S-hydroxy-pravastatin-tetranor into hepatic vein | 3'-S-hydroxy-pravastatin-tetranor [cytoplasm] <-> 3'-S-hydroxy-pravastatin-tetranor [extracellular space] | several | - | - | -
3HPVSCOAhc | 3'-S-hydroxy-pravastatin + ATP(4-) + coenzyme A(4-) -> 3'-S-hydroxy-pravastatin-CoA + AMP(2-) + diphosphate(3-) | cytoplasm | - | - | -
3HPVSCOAitm | 3'-S-hydroxy-pravastatin-CoA [mitochondrion] <-> 3'-S-hydroxy-pravastatin-CoA [cytoplasm] | several | - | - | -
3''-hydroxy pravastatin exit into portal blood | 3'-S-hydroxy-pravastatin [cytoplasm] <-> 3'-S-hydroxy-pravastatin [extracellular space] | several | - | - | -
uptake of atorvastatin by enterocytes by MCT1 | atorvastatin-acid [extracellular space] + H+ [extracellular space] <-> atorvastatin-acid [cytoplasm] + H+ [cytoplasm] | several | - | HGNC:10922 | -
exit of deoxy-fluvastatin-dinor into hepatic vein for excretion in urine | deoxy-fluvastatin-dinor [cytoplasm] <-> deoxy-fluvastatin-dinor [extracellular space] | several | - | - | -
efflux of N-desisopropyl-fluvastatin into bile for excretion into faeces | ATP(4-) [cytoplasm] + N-desisopropyl-fluvastatin [cytoplasm] + H2O [cytoplasm] -> ADP(3-) [cytoplasm] + N-desisopropyl-fluvastatin [extracellular space] + H+ [cytoplasm] + phosphate [cytoplasm] | several | - | - | -
DEOXFVSitx | deoxy-fluvastatin-dinor [cytoplasm] <-> deoxy-fluvastatin-dinor [peroxisome] | several | - | - | -
DESFVSitr | N-desisopropyl-fluvastatin [cytoplasm] <-> N-desisopropyl-fluvastatin [endoplasmic reticulum] | several | - | - | -
beta-glucuronidase of cerivastatin-M1-glucuronide to M1 form | cerivastatin-M1-glucuronide + H2O -> cerivastatin-M1 + D-glucuronate | endoplasmic reticulum | - | HGNC:4696 | -
glucuronidation of cerivastatin-M1 | cerivastatin-M1 + UDP-alpha-D-glucuronate(3-) -> cerivastatin-M1-glucuronide + H+ + UDP(3-) | endoplasmic reticulum | - | HGNC:12530 or HGNC:12535 | -
beta-glucuronidase of cerivastatin-M23-glucuronide to M23 form | cerivastatin-M23-glucuronide + H2O -> cerivastatin-M23 + D-glucuronate | endoplasmic reticulum | - | HGNC:4696 | -
glucuronidation of cerivastatin-M23 | cerivastatin-M23 + UDP-alpha-D-glucuronate(3-) -> cerivastatin-M23-glucuronide + H+ + UDP(3-) | endoplasmic reticulum | - | HGNC:12530 or HGNC:12535 | -
formation of deoxy-fluvastatin-dinor | coenzyme A(4-) + fluvastatin + 3 H2O + 3 NAD(1-) -> acetyl-CoA(4-) + deoxy-fluvastatin-dinor + hydrogen peroxide + 3 H+ + 3 NADH(2-) + dioxygen | peroxisome | - | HGNC:119 and HGNC:3247 and HGNC:5213 and HGNC:82 | -
oxidation of fluvastatin to N-desisopropyl-fluvastatin in hepatocytes | 3 S-adenosyl-L-homocysteine + fluvastatin + 4 H+ + NADPH(4-) + dioxygen -> 3 S-adenosyl-L-methionine + N-desisopropyl-fluvastatin + hydrogen peroxide + NADP(3-) | endoplasmic reticulum | - | HGNC:2623 | -
efflux of fluvastatin from enterocytes into portal blood | fluvastatin [cytoplasm] <-> fluvastatin [extracellular space] | several | - | - | -
uptake of fluvastatin by enterocytes | fluvastatin [extracellular space] + hydrogencarbonate [cytoplasm] <-> fluvastatin [cytoplasm] + hydrogencarbonate [extracellular space] | several | - | HGNC:10962 | -
FVSitx | fluvastatin [cytoplasm] <-> fluvastatin [peroxisome] | several | - | - | -
FVSitr | fluvastatin [cytoplasm] <-> fluvastatin [endoplasmic reticulum] | several | - | - | -
beta-glucuronidation of simvastatin-acyl-glucuronide to simvastatin dihydroxy acid form | H2O + simvastatin-acyl-glucuronide -> D-glucuronate + H+ + simvastatin dihydroxy acid form | endoplasmic reticulum | - | HGNC:4696 | -
glucuronidation of the open acid form of simvastatin | simvastatin dihydroxy acid form + UDP-alpha-D-glucuronate(3-) -> simvastatin-acyl-glucuronide + UDP(3-) | endoplasmic reticulum | - | HGNC:12530 or HGNC:12535 | -

Genes: HGNC:4801, HGNC:4803, HGNC:92, HGNC:10922, HGNC:4696, HGNC:12530, HGNC:12535, HGNC:119, HGNC:3247, HGNC:5213, HGNC:82, HGNC:2623, HGNC:10962

Subsystem: Drug metabolism